A KEGG organism pathway
Organism: Bacillus albus (Prokaryotes > Bacteria > Bacilli > Bacillus) (part 8 of 8)
Projected from a reference pathway through KEGG orthologs, so not all of it need apply to this organism.

## Further reactions
  Nitroalkane <=> Nitrite. Ethylnitronate + Oxygen + Reduced FMN <=> Acetaldehyde + Nitrite + FMN + H2O (R00025, EC 1.13.12.16). Catalysed by nitronate monooxygenase: QRY64_09270.
  Peptide <=> L-Proline. Peptide + H2O <=> L-Proline + Peptide (R00135, EC 3.4.11.5). Catalysed by proline iminopeptidase: QRY64_13380, QRY64_26275.
  L-Asparagine <=> L-Aspartate. ATP + L-Aspartate + Ammonia <=> AMP + Diphosphate + L-Asparagine (R00483, EC 6.3.1.1). Catalysed by aspartate--ammonia ligase: asnA (QRY64_11180).
  L-Asparagine <=> L-Aspartate. L-Asparagine + H2O <=> L-Aspartate + Ammonia (R00485, EC 3.5.1.1). Catalysed by L-asparaginase: ansA (QRY64_09890), ansA (QRY64_17755).
  L-Asparagine <=> L-Aspartate. ATP + L-Aspartate + L-Glutamine + H2O <=> AMP + Diphosphate + L-Asparagine + L-Glutamate (R00578, EC 6.3.5.4). Catalysed by asparagine synthase (glutamine-hydrolysing): asnB (QRY64_08265), asnB (QRY64_10940), asnB (QRY64_13545).
  ITP <=> IDP. ITP + H2O <=> IDP + Orthophosphate (R00719, EC 3.6.1.73). Catalysed by inosine/xanthosine triphosphatase: QRY64_26425.
  ITP <=> IMP. ITP + H2O <=> IMP + Diphosphate (R00720, EC 3.6.1.66). Catalysed by XTP/dITP diphosphohydrolase: QRY64_25345.
  ITP <=> IDP. ATP + IDP <=> ADP + ITP (R00722, EC 2.7.4.6). Catalysed by nucleoside-diphosphate kinase: ndk.
  Ethanol <=> Acetaldehyde. Ethanol + NAD+ <=> Acetaldehyde + NADH + H+ (R00754, EC 1.1.1.1). Catalysed by alcohol dehydrogenase: eutG, QRY64_20165; S-(hydroxymethyl)glutathione dehydrogenase / alcohol dehydrogenase: QRY64_17735; acetaldehyde dehydrogenase / alcohol dehydrogenase: adhE; alcohol dehydrogenase, propanol-preferring: adhP.
  D-Ribose <=> D-Ribose 5-phosphate. ATP + D-Ribose <=> ADP + D-Ribose 5-phosphate (R01051, EC 2.7.1.15). Catalysed by ribokinase: rbsK (QRY64_05670).
  ADP-ribose <=> D-Ribose 5-phosphate. ADP-ribose + H2O <=> AMP + D-Ribose 5-phosphate (R01054, EC 3.6.1.13, 3.6.1.-). Catalysed by ADP-ribose diphosphatase: QRY64_23405.
  Butanal <=> Butanoyl-CoA. Butanal + CoA + NAD+ <=> Butanoyl-CoA + NADH + H+ (R01172, EC 1.2.1.10). Catalysed by acetaldehyde dehydrogenase / alcohol dehydrogenase: adhE.
  Butanoylphosphate <=> Butanoyl-CoA. Butanoyl-CoA + Orthophosphate <=> CoA + Butanoylphosphate (R01174, EC 2.3.1.19). Catalysed by phosphate butyryltransferase: yqiS (QRY64_23750).
  O-Acetyl-L-homoserine <=> L-Homocysteine. O-Acetyl-L-homoserine + Hydrogen sulfide <=> L-Homocysteine + Acetate (R01287, EC 2.5.1.49). Catalysed by O-acetylhomoserine (thiol)-lyase: QRY64_29810.
  2-Oxosuccinamate <=> Oxaloacetate. 2-Oxosuccinamate + H2O <=> Oxaloacetate + Ammonia (R00348, EC 3.5.1.3). Catalysed by omega-amidase: QRY64_23085.
  Acyl-[acyl-carrier protein] <=> trans-2,3-Dehydroacyl-[acyl-carrier protein]. Acyl-[acyl-carrier protein] + NADP+ <=> trans-2,3-Dehydroacyl-[acyl-carrier protein] + NADPH + H+ (R01404, EC 1.3.1.10). Catalysed by enoyl-[acyl-carrier protein] reductase I: fabI.
  Cob(I)alamin <=> Cobamide coenzyme. ATP + Cob(I)alamin <=> Triphosphate + Cobamide coenzyme (R01492, EC 2.5.1.17). Catalysed by cob(I)alamin adenosyltransferase: QRY64_09805.
  Deoxycytidine <=> dCMP. dCMP + H2O <=> Deoxycytidine + Orthophosphate (R01664, EC 3.1.3.5). Catalysed by 5'-nucleotidase: QRY64_23435; 5'-nucleotidase / UDP-sugar diphosphatase: QRY64_17940.
  Deoxycytidine <=> dCMP. ATP + Deoxycytidine <=> ADP + dCMP (R01666, EC 2.7.1.74). Catalysed by deoxyadenosine/deoxycytidine kinase: QRY64_02445.
  Butanoylphosphate <=> Butanoic acid. ATP + Butanoic acid <=> ADP + Butanoylphosphate (R01688, EC 2.7.2.7). Catalysed by butyrate kinase: buk (QRY64_23740).
  Butanoic acid <=> Butanoyl-CoA. Butanoyl-CoA + Acetate <=> Butanoic acid + Acetyl-CoA (R01179, EC 2.8.3.8). Catalysed by acetate CoA/acetoacetate CoA-transferase alpha subunit: atoD; acetate CoA/acetoacetate CoA-transferase beta subunit: QRY64_13755.
  (R)-S-Lactoylglutathione <=> (R)-Lactate. (R)-S-Lactoylglutathione + H2O <=> Glutathione + (R)-Lactate (R01736, EC 3.1.2.6). Catalysed by hydroxyacylglutathione hydrolase: QRY64_18530, QRY64_24225.
  2-Keto-D-gluconic acid <=> D-Gluconic acid. D-Gluconic acid + NADP+ <=> 2-Keto-D-gluconic acid + NADPH + H+ (R01739, EC 1.1.1.215). Catalysed by glyoxylate/hydroxypyruvate/2-ketogluconate reductase: QRY64_27470.
  O-Acetyl-L-homoserine <=> L-Homoserine. Acetyl-CoA + L-Homoserine <=> CoA + O-Acetyl-L-homoserine (R01776, EC 2.3.1.31). Catalysed by homoserine O-acetyltransferase/O-succinyltransferase: QRY64_26605; homoserine O-succinyltransferase/O-acetyltransferase: metA.
  O-Acetyl-L-homoserine <=> L-Homocysteine. O-Acetyl-L-homoserine + Thiosulfate + Thioredoxin + H+ <=> L-Homocysteine + Sulfite + Thioredoxin disulfide + Acetate (R02026). Catalysed by cystathionine gamma-synthase: metI; O-acetylhomoserine (thiol)-lyase: QRY64_29810.
  Imidazole-4-acetaldehyde <=> Imidazole-4-acetate. Imidazole-4-acetaldehyde + NAD+ + H2O <=> Imidazole-4-acetate + NADH + H+ (R04065, EC 1.2.1.3). Catalysed by aldehyde dehydrogenase (NAD+): QRY64_08855, QRY64_16255, dhaS.
  N-Methylhistamine <=> Methylimidazole acetaldehyde. N-Methylhistamine + H2O + Oxygen <=> Methylimidazole acetaldehyde + Ammonia + Hydrogen peroxide (R04674, EC 1.4.3.4). Catalysed by monoamine oxidase: QRY64_11750, QRY64_12210.
  (S)-Lactaldehyde <=> Methylglyoxal. (S)-Lactaldehyde + NADP+ <=> Methylglyoxal + NADPH + H+ (R02260, EC 1.1.1.283). Catalysed by methylglyoxal/glyoxal reductase: QRY64_03445, QRY64_19620, QRY64_23420, QRY64_28225.
  Nicotinamide-beta-riboside <=> Nicotinamide. Nicotinamide-beta-riboside + Orthophosphate <=> Nicotinamide + alpha-D-Ribose 1-phosphate (R02294, EC 2.4.2.1). Catalysed by purine-nucleoside phosphorylase: QRY64_23365; purine-nucleoside phosphorylase: deoD.
  Nicotinamide-beta-riboside <=> Nicotinamide D-ribonucleotide. Nicotinamide D-ribonucleotide + H2O <=> Nicotinamide-beta-riboside + Orthophosphate (R02323, EC 3.1.3.5). Catalysed by 5'-nucleotidase: QRY64_23435; 5'-nucleotidase / UDP-sugar diphosphatase: QRY64_17940.
  Nicotinamide D-ribonucleotide <=> NAD+. ATP + Nicotinamide D-ribonucleotide <=> Diphosphate + NAD+ (R00137, EC 2.7.7.18). Catalysed by nicotinate-nucleotide adenylyltransferase: nadD.
  Deoxycytidine <=> Deoxyuridine. Deoxycytidine + H2O <=> Deoxyuridine + Ammonia (R02485, EC 3.5.4.5). Catalysed by cytidine deaminase: QRY64_11595, QRY64_16370, QRY64_19945, QRY64_24415.
  Deoxyuridine <=> dUMP. ATP + Deoxyuridine <=> ADP + dUMP (R02099, EC 2.7.1.21). Catalysed by thymidine kinase: QRY64_29440.
  Deoxyuridine <=> dUMP. dUMP + H2O <=> Deoxyuridine + Orthophosphate (R02102, EC 3.1.3.5). Catalysed by 5'-nucleotidase: QRY64_23435; 5'-nucleotidase / UDP-sugar diphosphatase: QRY64_17940.
  Deoxyuridine <=> Uracil. Deoxyuridine + Orthophosphate <=> Uracil + 2-Deoxy-D-ribose 1-phosphate (R02484, EC 2.4.2.2, 2.4.2.1). Catalysed by pyrimidine-nucleoside phosphorylase: QRY64_11590, QRY64_23360; purine-nucleoside phosphorylase: QRY64_23365; purine-nucleoside phosphorylase: deoD.
  (R)-S-Lactoylglutathione <=> Methylglyoxal. (R)-S-Lactoylglutathione <=> Glutathione + Methylglyoxal (R02530, EC 4.4.1.5). Catalysed by lactoylglutathione lyase: QRY64_12780, QRY64_16910, QRY64_17140, QRY64_18290, QRY64_20575, QRY64_28815.
  beta-D-Fructose 6-phosphate <=> alpha-D-Glucose 6-phosphate. alpha-D-Glucose 6-phosphate <=> beta-D-Fructose 6-phosphate (R02740, EC 5.3.1.9). Catalysed by glucose-6-phosphate isomerase: QRY64_27445.
  2-Deoxy-D-ribose 1-phosphate <=> 2-Deoxy-D-ribose 5-phosphate (R02749, EC 5.4.2.7). Catalysed by phosphopentomutase: deoB.
  2-Deoxy-D-ribose 5-phosphate <=> D-Glyceraldehyde 3-phosphate. 2-Deoxy-D-ribose 5-phosphate <=> D-Glyceraldehyde 3-phosphate + Acetaldehyde (R01066, EC 4.1.2.4). Catalysed by deoxyribose-phosphate aldolase: deoC (QRY64_11580).
  2-Deoxy-D-ribose 5-phosphate <=> Deoxyribose. 2-Deoxy-D-ribose 5-phosphate + ADP <=> Deoxyribose + ATP (R02750, EC 2.7.1.15). Catalysed by ribokinase: rbsK.
  3-Oxoacyl-[acyl-carrier protein] <=> (3R)-3-Hydroxyacyl-[acyl-carrier protein]. (3R)-3-Hydroxyacyl-[acyl-carrier protein] + NADP+ <=> 3-Oxoacyl-[acyl-carrier protein] + NADPH + H+ (R02767, EC 1.1.1.100). Catalysed by 3-oxoacyl-[acyl-carrier protein] reductase: QRY64_11335, QRY64_18270, QRY64_19310, fabG, QRY64_21565, QRY64_26045.
  (3R)-3-Hydroxyacyl-[acyl-carrier protein] <=> trans-2,3-Dehydroacyl-[acyl-carrier protein]. (3R)-3-Hydroxyacyl-[acyl-carrier protein] <=> trans-2,3-Dehydroacyl-[acyl-carrier protein] + H2O (R10208, EC 4.2.1.59). Catalysed by 3-hydroxyacyl-[acyl-carrier-protein] dehydratase: QRY64_16605, fabZ.
  UDP-N-acetylmuramoyl-L-alanine <=> UDP-N-acetylmuramoyl-L-alanyl-D-glutamate. ATP + UDP-N-acetylmuramoyl-L-alanine + D-Glutamate <=> ADP + Orthophosphate + UDP-N-acetylmuramoyl-L-alanyl-D-glutamate (R02783, EC 6.3.2.9). Catalysed by UDP-N-acetylmuramoylalanine--D-glutamate ligase: murD (QRY64_22450).
  UDP-N-acetylmuramoyl-L-alanyl-gamma-D-glutamyl-L-lysine <=> UDPMurNAc(oyl-L-Ala-D-gamma-Glu-L-Lys-D-Ala-D-Ala). ATP + UDP-N-acetylmuramoyl-L-alanyl-gamma-D-glutamyl-L-lysine + D-Alanyl-D-alanine <=> ADP + Orthophosphate + UDPMurNAc(oyl-L-Ala-D-gamma-Glu-L-Lys-D-Ala-D-Ala) (R04573, EC 6.3.2.10). Catalysed by UDP-N-acetylmuramoyl-tripeptide--D-alanyl-D-alanine ligase: murF.
  UDPMurNAc(oyl-L-Ala-D-gamma-Glu-L-Lys-D-Ala-D-Ala) <=> MurAc(oyl-L-Ala-D-gamma-Glu-L-Lys-D-Ala-D-Ala)-diphospho-undecaprenol. UDPMurNAc(oyl-L-Ala-D-gamma-Glu-L-Lys-D-Ala-D-Ala) + di-trans,poly-cis-Undecaprenyl phosphate <=> UMP + MurAc(oyl-L-Ala-D-gamma-Glu-L-Lys-D-Ala-D-Ala)-diphospho-undecaprenol (R05629, EC 2.7.8.13). Catalysed by phospho-N-acetylmuramoyl-pentapeptide-transferase: mraY.
  MurAc(oyl-L-Ala-D-gamma-Glu-L-Lys-D-Ala-D-Ala)-diphospho-undecaprenol <=> Undecaprenyl-diphospho-N-acetylmuramoyl-(N-acetylglucosamine)-L-alanyl-gamma-D-glutamyl-L-lysyl-D-alanyl-D-alanine. MurAc(oyl-L-Ala-D-gamma-Glu-L-Lys-D-Ala-D-Ala)-diphospho-undecaprenol + UDP-N-acetyl-alpha-D-glucosamine <=> Undecaprenyl-diphospho-N-acetylmuramoyl-(N-acetylglucosamine)-L-alanyl-gamma-D-glutamyl-L-lysyl-D-alanyl-D-alanine + UDP (R05662, EC 2.4.1.227). Catalysed by UDP-N-acetylglucosamine--N-acetylmuramyl-(pentapeptide) pyrophosphoryl-undecaprenol N-acetylglucosamine transferase: QRY64_21350, murG.
  XTP <=> Xanthosine 5'-phosphate. XTP + H2O <=> Xanthosine 5'-phosphate + Diphosphate (R02720, EC 3.6.1.66). Catalysed by XTP/dITP diphosphohydrolase: QRY64_25345.
  5-Hydroxyindoleacetaldehyde <=> Serotonin. Serotonin + H2O + Oxygen <=> 5-Hydroxyindoleacetaldehyde + Ammonia + Hydrogen peroxide (R02908, EC 1.4.3.4). Catalysed by monoamine oxidase: QRY64_11750, QRY64_12210.
  Pantetheine <=> Pantetheine 4'-phosphate. ATP + Pantetheine <=> ADP + Pantetheine 4'-phosphate (R02971, EC 2.7.1.33). Catalysed by type III pantothenate kinase: QRY64_02720; type II pantothenate kinase: coaW.
  3-Mercaptolactate <=> Mercaptopyruvate. 3-Mercaptolactate + NAD+ <=> Mercaptopyruvate + NADH + H+ (R03104, EC 1.1.1.27). Catalysed by L-lactate dehydrogenase: QRY64_11745, QRY64_27290.
  UDP-N-acetylmuramoyl-L-alanine <=> UDP-N-acetylmuramate. ATP + UDP-N-acetylmuramate + L-Alanine <=> ADP + Orthophosphate + UDP-N-acetylmuramoyl-L-alanine (R03193, EC 6.3.2.8). Catalysed by UDP-N-acetylmuramate--alanine ligase: murC (QRY64_26385).
  O-Acetyl-L-homoserine <=> L-Cystathionine. O-Acetyl-L-homoserine + L-Cysteine <=> L-Cystathionine + Acetate (R03217, EC 2.5.1.48). Catalysed by cystathionine gamma-synthase: metI.
  4-Trimethylammoniobutanal <=> 4-Trimethylammoniobutanoate. 4-Trimethylammoniobutanal + NAD+ + H2O <=> 4-Trimethylammoniobutanoate + NADH + H+ (R03283, EC 1.2.1.3). Catalysed by aldehyde dehydrogenase (NAD+): QRY64_08855, QRY64_16255, dhaS.
  2-Carboxy-2,5-dihydro-5-oxofuran-2-acetate <=> 2-Oxo-2,3-dihydrofuran-5-acetate. 2-Carboxy-2,5-dihydro-5-oxofuran-2-acetate <=> 2-Oxo-2,3-dihydrofuran-5-acetate + CO2 (R03470, EC 4.1.1.44). Catalysed by 4-carboxymuconolactone decarboxylase: QRY64_11820.
  2',3'-Cyclic AMP <=> 3'-AMP. 2',3'-Cyclic AMP + H2O <=> 3'-AMP (R03537, EC 3.1.4.16). Catalysed by 2',3'-cyclic-nucleotide 2'-phosphodiesterase / 3'-nucleotidase: QRY64_01495, QRY64_21030, cpdB (QRY64_23545); 2',3'-cyclic-nucleotide 2'-phosphodiesterase: QRY64_21525.
  3'-AMP <=> Adenosine. 3'-AMP + H2O <=> Adenosine + Orthophosphate (R01562, EC 3.1.3.6). Catalysed by 2',3'-cyclic-nucleotide 2'-phosphodiesterase / 3'-nucleotidase: QRY64_01495, QRY64_21030, cpdB.
  2',3'-Cyclic UMP <=> 3'-UMP. 2',3'-Cyclic UMP + H2O <=> 3'-UMP (R03538, EC 3.1.4.16). Catalysed by 2',3'-cyclic-nucleotide 2'-phosphodiesterase / 3'-nucleotidase: QRY64_01495, QRY64_21030, cpdB; 2',3'-cyclic-nucleotide 2'-phosphodiesterase: QRY64_21525.
  3'-UMP <=> Uridine. 3'-UMP + H2O <=> Uridine + Orthophosphate (R01877, EC 3.1.3.6). Catalysed by 2',3'-cyclic-nucleotide 2'-phosphodiesterase / 3'-nucleotidase: QRY64_01495, QRY64_21030, cpdB.
  Carbamate <=> Carbamoyl phosphate. ATP + Carbamate <=> ADP + Carbamoyl phosphate (R01395, EC 2.7.2.2, 6.3.5.5). Catalysed by carbamate kinase: arcC; carbamoyl-phosphate synthase large subunit: carB; carbamoyl-phosphate synthase small subunit: QRY64_22325.
  D-Allose 6-phosphate <=> D-Allulose 6-phosphate (R09030, EC 5.3.1.6). Catalysed by ribose 5-phosphate isomerase B: rpiB.
  L-Selenocysteine <=> L-Alanine + Hydrogen selenide. L-Selenocysteine + Reduced acceptor <=> Hydrogen selenide + L-Alanine + Acceptor (R03599, EC 4.4.1.16). Catalysed by cysteine desulfurase / selenocysteine lyase: sufS (QRY64_27830).
  Selenophosphoric acid <=> L-Selenocysteinyl-tRNA(Sec). L-Seryl-tRNA(Sec) + Selenophosphoric acid <=> L-Selenocysteinyl-tRNA(Sec) + Orthophosphate (R08219, EC 2.9.1.1). Catalysed by L-seryl-tRNA(Ser) seleniumtransferase: QRY64_27165.
  Aminoacetone <=> Methylglyoxal. Aminoacetone + H2O + Oxygen <=> Methylglyoxal + Ammonia + Hydrogen peroxide (R02529, EC 1.4.3.4). Catalysed by monoamine oxidase: QRY64_11750, QRY64_12210.
  Phylloquinone <=> Phylloquinol. Phylloquinone + NADH + H+ <=> Phylloquinol + NAD+ (R03816, EC 1.6.5.2). Catalysed by NAD(P)H dehydrogenase (quinone): QRY64_19185, QRY64_27720.
  Glutaminyl-tRNA <=> L-Glutamyl-tRNA(Gln). Glutaminyl-tRNA + L-Glutamate + Orthophosphate + ADP <=> L-Glutamyl-tRNA(Gln) + L-Glutamine + ATP + H2O (R03905, EC 6.3.5.7). Catalysed by aspartyl-tRNA(Asn)/glutamyl-tRNA(Gln) amidotransferase subunit A: gatA (QRY64_04170); aspartyl-tRNA(Asn)/glutamyl-tRNA(Gln) amidotransferase subunit B: gatB (QRY64_04175); aspartyl-tRNA(Asn)/glutamyl-tRNA(Gln) amidotransferase subunit C: gatC (QRY64_04165).
  L-Glutamyl-tRNA(Gln) <=> L-Glutamate. ATP + L-Glutamate + tRNA(Gln) <=> AMP + Diphosphate + L-Glutamyl-tRNA(Gln) (R03651, EC 6.1.1.24). Catalysed by nondiscriminating glutamyl-tRNA synthetase: gltX.
  2',3'-Cyclic CMP <=> 3'-CMP. 2',3'-Cyclic CMP + H2O <=> 3'-CMP (R03929, EC 3.1.4.16). Catalysed by 2',3'-cyclic-nucleotide 2'-phosphodiesterase / 3'-nucleotidase: QRY64_01495, QRY64_21030, cpdB; 2',3'-cyclic-nucleotide 2'-phosphodiesterase: QRY64_21525.
  3'-CMP <=> Cytidine. 3'-CMP + H2O <=> Cytidine + Orthophosphate (R02370, EC 3.1.3.6). Catalysed by 2',3'-cyclic-nucleotide 2'-phosphodiesterase / 3'-nucleotidase: QRY64_01495, QRY64_21030, cpdB.
  2-Aminoethylphosphonate <=> Phosphonoacetaldehyde. 2-Aminoethylphosphonate + Pyruvate <=> Phosphonoacetaldehyde + L-Alanine (R04152, EC 2.6.1.37). Catalysed by 2-aminoethylphosphonate-pyruvate transaminase: phnW (QRY64_09060).
  2-Methylbut-2-enoyl-CoA <=> (S)-2-Methylbutanoyl-CoA. (S)-2-Methylbutanoyl-CoA + Acceptor <=> 2-Methylbut-2-enoyl-CoA + Reduced acceptor (R03172, EC 1.3.8.1). Catalysed by butyryl-CoA dehydrogenase: acdA.
  O-1-Alk-1-enyl-2-acyl-sn-glycero-3-phosphoethanolamine <=> 1-Alkenyl-2-acylglycerol. O-1-Alk-1-enyl-2-acyl-sn-glycero-3-phosphoethanolamine + H2O <=> 1-Alkenyl-2-acylglycerol + Ethanolamine phosphate (R07381, EC 3.1.4.3). Catalysed by phospholipase C: QRY64_00755, cerA.
  5-Hydroxyindoleacetaldehyde <=> 5-Hydroxyindoleacetate. 5-Hydroxyindoleacetaldehyde + NAD+ + H2O <=> 5-Hydroxyindoleacetate + H+ + NADH (R04903, EC 1.2.1.3). Catalysed by aldehyde dehydrogenase (NAD+): QRY64_08855, QRY64_16255, dhaS.
  5-Hydroxykynurenamine <=> 4,6-Dihydroxyquinoline. 5-Hydroxykynurenamine + H2O + Oxygen <=> 4,6-Dihydroxyquinoline + Ammonia + Hydrogen peroxide + H2O (R04908, EC 1.4.3.4). Catalysed by monoamine oxidase: QRY64_11750, QRY64_12210.
  L-Selenocysteine <=> L-Selenocystathionine. O-Phosphorylhomoserine + L-Selenocysteine <=> L-Selenocystathionine + Orthophosphate (R04944, EC 2.5.1.48). Catalysed by cystathionine gamma-synthase: metI.
  L-Selenocystathionine <=> Selenohomocysteine. L-Selenocystathionine + H2O <=> Selenohomocysteine + Ammonia + Pyruvate (R04941, EC 4.4.1.13). Catalysed by cysteine-S-conjugate beta-lyase: metC; cysteine-S-conjugate beta-lyase: QRY64_27485.
  Selenohomocysteine <=> L-Selenomethionine. Selenohomocysteine + 5-Methyltetrahydropteroyltri-L-glutamate <=> L-Selenomethionine + Tetrahydropteroyltri-L-glutamate (R09365, EC 2.1.1.13, 2.1.1.14). Catalysed by 5-methyltetrahydrofolate--homocysteine methyltransferase: metH; 5-methyltetrahydropteroyltriglutamate--homocysteine methyltransferase: metE; methionine synthase / methylenetetrahydrofolate reductase (NADH): QRY64_24195.
  L-Selenomethionine <=> Methaneselenol. L-Selenomethionine + H2O <=> Methaneselenol + Ammonia + 2-Oxobutanoate (R04770, EC 4.4.1.11). Catalysed by methionine-gamma-lyase: megL.
  L-Selenomethionine <=> Selenomethionyl-tRNA(Met). ATP + L-Selenomethionine + tRNA(Met) <=> AMP + Diphosphate + Selenomethionyl-tRNA(Met) (R04773, EC 6.1.1.10). Catalysed by methionyl-tRNA synthetase: metG (QRY64_02570), metG (QRY64_28090).
  L-Selenocysteine <=> L-Selenocystathionine. O-Succinyl-L-homoserine + L-Selenocysteine <=> L-Selenocystathionine + Succinate (R04946, EC 2.5.1.48). Catalysed by cystathionine gamma-synthase: metI.
  2',3'-Cyclic GMP <=> Guanosine 3'-phosphate. 2',3'-Cyclic GMP + H2O <=> Guanosine 3'-phosphate (R05135, EC 3.1.4.16). Catalysed by 2',3'-cyclic-nucleotide 2'-phosphodiesterase / 3'-nucleotidase: QRY64_01495, QRY64_21030, cpdB; 2',3'-cyclic-nucleotide 2'-phosphodiesterase: QRY64_21525.
  Guanosine 3'-phosphate <=> Guanosine. Guanosine 3'-phosphate + H2O <=> Guanosine + Orthophosphate (R02148, EC 3.1.3.6). Catalysed by 2',3'-cyclic-nucleotide 2'-phosphodiesterase / 3'-nucleotidase: QRY64_01495, QRY64_21030, cpdB.
  trans-3-Chloroacrylic acid <=> trans-3-Chloroallyl aldehyde. trans-3-Chloroallyl aldehyde + H2O <=> trans-3-Chloroacrylic acid + 2 H+ (R05237, EC 1.2.1.3). Catalysed by aldehyde dehydrogenase (NAD+): QRY64_08855, QRY64_16255, dhaS.
  trans-3-Chloroallyl aldehyde <=> trans-3-Chloro-2-propene-1-ol. trans-3-Chloro-2-propene-1-ol + NAD+ <=> trans-3-Chloroallyl aldehyde + NADH + H+ (R05233, EC 1.1.1.1). Catalysed by alcohol dehydrogenase: eutG, QRY64_20165; S-(hydroxymethyl)glutathione dehydrogenase / alcohol dehydrogenase: QRY64_17735; acetaldehyde dehydrogenase / alcohol dehydrogenase: adhE; alcohol dehydrogenase, propanol-preferring: adhP.
  cis-3-Chloroacrylic acid <=> cis-3-Chloroallyl aldehyde. cis-3-Chloroallyl aldehyde + H2O <=> cis-3-Chloroacrylic acid + 2 H+ (R05238, EC 1.2.1.3). Catalysed by aldehyde dehydrogenase (NAD+): QRY64_08855, QRY64_16255, dhaS.
  cis-3-Chloroallyl aldehyde <=> cis-3-Chloro-2-propene-1-ol. cis-3-Chloro-2-propene-1-ol + NAD+ <=> cis-3-Chloroallyl aldehyde + NADH + H+ (R05234, EC 1.1.1.1). Catalysed by alcohol dehydrogenase: eutG, QRY64_20165; S-(hydroxymethyl)glutathione dehydrogenase / alcohol dehydrogenase: QRY64_17735; acetaldehyde dehydrogenase / alcohol dehydrogenase: adhE; alcohol dehydrogenase, propanol-preferring: adhP.
  Chloroacetic acid <=> Chloroacetaldehyde. Chloroacetaldehyde + NAD+ + H2O <=> Chloroacetic acid + NADH + H+ (R05286, EC 1.2.1.3). Catalysed by aldehyde dehydrogenase (NAD+): QRY64_08855, QRY64_16255, dhaS.
  Chloroacetic acid <=> Glycolate. Chloroacetic acid + H2O <=> Glycolate + Hydrochloric acid (R05287, EC 3.8.1.2). Catalysed by 2-haloacid dehalogenase: QRY64_19345, QRY64_29820.
  4-Chlorocatechol <=> 5-Chloro-2-hydroxymuconic semialdehyde. 4-Chlorocatechol + Oxygen <=> 5-Chloro-2-hydroxymuconic semialdehyde (R05406, EC 1.13.11.2). Catalysed by catechol 2,3-dioxygenase: QRY64_20280, QRY64_24695.
  (R)-Lipoate <=> Lipoyl-AMP. ATP + (R)-Lipoate <=> Diphosphate + Lipoyl-AMP (R07770, EC 6.3.1.20). Catalysed by lipoate---protein ligase: QRY64_07960.
  1D-chiro-Inositol <=> 1-Keto-D-chiro-inositol. 1D-chiro-Inositol + NAD+ <=> 1-Keto-D-chiro-inositol + NADH + H+ (R09951, EC 1.1.1.369). Catalysed by myo-inositol 2-dehydrogenase / D-chiro-inositol 1-dehydrogenase: iolG.
  Maltose 6'-phosphate <=> Maltose. Maltose 6'-phosphate + H2O <=> Maltose + Orthophosphate (R10486, EC 3.1.3.90). Catalysed by maltose 6'-phosphate phosphatase: QRY64_04470.
  (S)-2-Aminobutanoate <=> 2-Oxobutanoate. (S)-2-Aminobutanoate + 2-Oxoglutarate <=> 2-Oxobutanoate + L-Glutamate (R10991, EC 2.6.1.42). Catalysed by branched-chain amino acid aminotransferase: ilvE.
  (R)-Lipoate <=> Enzyme N6-(lipoyl)lysine. ATP + (R)-Lipoate + [Lipoyl-carrier protein]-L-lysine <=> Protein N6-(lipoyl)lysine + AMP + Diphosphate (R11143, EC 6.3.1.20). Catalysed by lipoate---protein ligase: QRY64_07960.
  Isomaltose <=> D-Glucose. Isomaltose + H2O <=> alpha-D-Glucose + D-Glucose (R01718, EC 3.2.1.10). Catalysed by oligo-1,6-glucosidase: malL.
  Acyl-[acyl-carrier protein] <=> Acyl phosphate. Acyl-[acyl-carrier protein] + Orthophosphate <=> Acyl phosphate + Acyl-carrier protein (R12240, EC 2.3.1.274). Catalysed by phosphate acyltransferase: plsX (QRY64_22150).
  (R)-Lipoate <=> Lipoylprotein. ATP + (R)-Lipoate + Glycine cleavage system H <=> Lipoylprotein + AMP + Diphosphate (R12433, EC 6.3.1.20). Catalysed by lipoate---protein ligase: QRY64_07960.
  Dihydrolipoate <=> Dihydrolipoyl-AMP. ATP + Dihydrolipoate <=> Dihydrolipoyl-AMP + Diphosphate (R12434). Catalysed by lipoate---protein ligase: QRY64_07960.
  Acyl-[acyl-carrier protein] + Malonyl-[acyl-carrier protein] <=> 3-Oxoacyl-[acyl-carrier protein] + CO2 + Acyl-carrier protein (R02768, EC 2.3.1.179). Catalysed by 3-oxoacyl-[acyl-carrier-protein] synthase II: fabF.

## Other genes on the map
  atpB (QRY64_29330): F0F1 ATP synthase subunit A [K02108]
  atpF (QRY64_29320): F0F1 ATP synthase subunit B [K02109]
  atpE (QRY64_29325): F0F1 ATP synthase subunit C [K02110]
  atpA (QRY64_29310): F0F1 ATP synthase subunit alpha [K02111; EC 7.1.2.2, 7.2.2.1]
  atpD (QRY64_29295): F0F1 ATP synthase subunit beta [K02112; EC 7.1.2.2, 7.2.2.1]
  atpH (QRY64_29315): F0F1 ATP synthase subunit delta [K02113]
  atpC (QRY64_29290): F0F1 ATP synthase subunit epsilon [K02114]
  atpG (QRY64_29300): F0F1 ATP synthase subunit gamma [K02115]
  ctaD (QRY64_22600): cytochrome c oxidase subunit I [K02274; EC 7.1.1.9]
  coxB (QRY64_22605): cytochrome c oxidase subunit II [K02275; EC 7.1.1.9]
  ctaE (QRY64_22595): cytochrome c oxidase subunit III [K02276; EC 7.1.1.9]
  ctaF (QRY64_22590): cytochrome c oxidase subunit IVB [K02277; EC 7.1.1.9]
  nagB (QRY64_23185): glucosamine-6-phosphate deaminase [K02564; EC 3.5.99.6]
  QRY64_27580: NAD(P)/FAD-dependent oxidoreductase [K03885; EC 1.6.5.9]
  QRY64_28245: NAD(P)/FAD-dependent oxidoreductase [K03885; EC 1.6.5.9]
  qcrA (QRY64_10025): menaquinol-cytochrome c reductase iron-sulfur subunit [K03886; EC 7.1.1.8]
  qcrB (QRY64_10030): menaquinol-cytochrome c reductase cytochrome b subunit [K03887; EC 7.1.1.8]
  qcrC (QRY64_10035): menaquinol-cytochrome c reductase cytochrome b/c subunit [K03888; EC 7.1.1.8]
  QRY64_10160: PBP1A family penicillin-binding protein [K05366; EC 2.4.99.28, 3.4.16.4]
  QRY64_13965: PBP1A family penicillin-binding protein [K05366; EC 2.4.99.28, 3.4.16.4]
  dacA (QRY64_02415): D-alanyl-D-alanine carboxypeptidase DacA [K07258; EC 3.4.16.4]
  QRY64_08815: D-alanyl-D-alanine carboxypeptidase family protein [K07258; EC 3.4.16.4]
  dacB (QRY64_09760): D-alanyl-D-alanine carboxypeptidase DacB [K07258; EC 3.4.16.4]
  QRY64_11890: D-alanyl-D-alanine carboxypeptidase family protein [K07258; EC 3.4.16.4]
  QRY64_14710: D-alanyl-D-alanine carboxypeptidase family protein [K07258; EC 3.4.16.4]
  QRY64_14850: D-alanyl-D-alanine carboxypeptidase family protein [K07258; EC 3.4.16.4]
  dacF (QRY64_23305): serine-type D-Ala-D-Ala carboxypeptidase DacF [K07258; EC 3.4.16.4]
  QRY64_27955: D-alanyl-D-alanine carboxypeptidase [K07258; EC 3.4.16.4]
  QRY64_29725: serine hydrolase [K07258; EC 3.4.16.4]
  QRY64_01465: M15 family metallopeptidase [K07260; EC 3.4.17.14]
  QRY64_12490: M15 family metallopeptidase [K07260; EC 3.4.17.14]
  QRY64_25455: M15 family metallopeptidase [K07260; EC 3.4.17.14]
  QRY64_27175: M15 family metallopeptidase [K07260; EC 3.4.17.14]
  QRY64_22465: stage V sporulation protein D [K08384]
  QRY64_22470: penicillin-binding protein [K08724]
  QRY64_07860: PBP1A family penicillin-binding protein [K12555; EC 2.4.99.28, 3.4.16.4]
  QRY64_09690: PBP1A family penicillin-binding protein [K12555; EC 2.4.99.28, 3.4.16.4]
  QRY64_29655: PBP1A family penicillin-binding protein [K21464; EC 2.4.99.28, 3.4.16.4]
  QRY64_14740: penicillin-binding protein 2 [K21465]
  QRY64_15355: penicillin-binding protein 2 [K21465]
  QRY64_17545: penicillin-binding protein 2 [K21465]
  QRY64_24285: penicillin-binding protein 2 [K21465]
  asbD (QRY64_12035): petrobactin biosynthesis protein AsbD [K24111]
  QRY64_08240: fumarylacetoacetate hydrolase family protein [K29029; EC 5.3.2.2]

Name of this pathway: Metabolic pathways - Bacillus albus
KEGG pathway balu01100

## Modules complete in this genome
  Lysine biosynthesis, DAP aminotransferase pathway, aspartate => lysine (M00527)
  Valine/isoleucine biosynthesis, pyruvate => valine / 2-oxobutanoate => isoleucine (M00019)
  Cysteine biosynthesis, serine => cysteine (M00021)
  Shikimate pathway, phosphoenolpyruvate + erythrose-4P => chorismate (M00022)
  Tryptophan biosynthesis, chorismate => tryptophan (M00023)
  Riboflavin biosynthesis, plants and bacteria, GTP => riboflavin/FMN/FAD (M00125)
  Tetrahydrofolate biosynthesis, GTP => THF (M00126)
  C10-C20 isoprenoid biosynthesis, bacteria (M00364)
  Histidine biosynthesis, PRPP => histidine (M00026)
  Ornithine biosynthesis, glutamate => ornithine (M00028)
  De novo purine biosynthesis, PRPP + glutamine => IMP (M00048)
  Adenine ribonucleotide biosynthesis, IMP => ADP,ATP (M00049)
  Guanine ribonucleotide biosynthesis, IMP => GDP,GTP (M00050)
  Pyrimidine ribonucleotide biosynthesis, UMP => UDP/UTP,CDP/CTP (M00052)
  Methionine salvage pathway (M00034)
  beta-Oxidation, acyl-CoA synthesis (M00086)
  Polyamine biosynthesis, arginine => agmatine => putrescine => spermidine (M00133)
  GABA biosynthesis, eukaryotes, putrescine => GABA (M00135)
  C1-unit interconversion, prokaryotes (M00140)
  Histidine degradation, histidine => N-formiminoglutamate => glutamate (M00045)
  Citrate cycle, first carbon oxidation, oxaloacetate => 2-oxoglutarate (M00010)
  Citrate cycle, second carbon oxidation, 2-oxoglutarate => oxaloacetate (M00011)
  Glyoxylate cycle (M00012)
  Glycolysis, core module involving three-carbon compounds (M00002)
  Gluconeogenesis, oxaloacetate => fructose-6P (M00003)
  Pentose phosphate pathway (Pentose phosphate cycle) (M00004)
  PRPP biosynthesis, ribose-5P => PRPP (M00005)
  Pentose phosphate pathway, oxidative phase, glucose-6P => ribulose-5P (M00006)
  Glycolysis (Embden-Meyerhof pathway), glucose => pyruvate (M00001)
  NAD biosynthesis, aspartate => quinolinate => NAD (M00115)
  Menaquinone biosynthesis, chorismate (+ polyprenyl-PP) => menaquinol (M00116)
  Pantothenate biosynthesis, valine/L-aspartate => pantothenate (M00119)
  Lysine biosynthesis, acetyl-DAP pathway, aspartate => lysine (M00525)
  Pentose phosphate pathway, non-oxidative phase, fructose-6P => ribose-5P (M00007)
  Citrate cycle (TCA cycle, Krebs cycle) (M00009)
  Proline biosynthesis, glutamate => proline (M00015)
  Methionine biosynthesis, aspartate => homoserine => methionine (M00017)
  Threonine biosynthesis, aspartate => homoserine => threonine (M00018)
  Coenzyme A biosynthesis, pantothenate => CoA (M00120)
  Biotin biosynthesis, pimeloyl-ACP/CoA => biotin (M00123)
  C5 isoprenoid biosynthesis, non-mevalonate pathway (M00096)
  Cytochrome bc1 complex respiratory unit (M00151)
  Cytochrome c oxidase, prokaryotes (M00155)
  UDP-Glc biosynthesis, Glc => UDP-Glc (M00549)
  Glycine cleavage system (M00621)
  Cytochrome aa3-600 menaquinol oxidase (M00416)
  Isoleucine biosynthesis, threonine => 2-oxobutanoate => isoleucine (M00570)
  Pimeloyl-ACP biosynthesis, BioC-BioH pathway, malonyl-ACP => pimeloyl-ACP (M00572)
  F-type ATPase, prokaryotes and chloroplasts (M00157)
  Phosphate acetyltransferase-acetate kinase pathway, acetyl-CoA => acetate (M00579)
  Leucine biosynthesis, 2-oxoisovalerate => 2-oxoisocaproate (M00432)
  Fatty acid biosynthesis, initiation (M00082)
  Fatty acid biosynthesis, elongation (M00083)
  Pyruvate oxidation, pyruvate => acetyl-CoA (M00307)
  Cysteine biosynthesis, methionine => cysteine (M00609)
  Phosphatidylethanolamine (PE) biosynthesis, PA => PS => PE (M00093)
  Arginine biosynthesis, ornithine => arginine (M00844)
  Siroheme biosynthesis, glutamyl-tRNA => siroheme (M00846)
  dTDP-L-Rha biosynthesis, Glc-1P => dTDP-L-Rha (M00793)
  Kanosamine biosynthesis, glucose-6P => kanosamine (M00877)
  Glycogen biosynthesis, glucose-1P => glycogen/starch (M00854)
  Lipoic acid biosynthesis, animals and bacteria, octanoyl-ACP => dihydrolipoyl-H => dihydrolipoyl-E2 (M00883)
  Molybdenum cofactor biosynthesis, GTP => molybdenum cofactor (M00880)
  Proline degradation, proline => glutamate (M00970)
  Proline metabolism (M00972)
  Heme biosynthesis, bacteria, glutamyl-tRNA => coproporphyrin III => heme (M00926)
  UDP-GlcNAc biosynthesis, prokaryotes, Fru-6P => UDP-GlcNAc (M00909)
  Pyridoxal phosphate biosynthesis, R5P + glyceraldehyde-3P + glutamine => pyridoxal-P (M00916)
  Thiamine salvage pathway, HMP/HET => TMP (M00899)
  UDP-MurNAc biosynthesis, Fru-6P => UDP-MurNAc (M00995)
  PreQ1 biosynthesis, GTP => 7-Aminomethyl-7-deazaguanine (M00988)
  UDP-QuiNAc biosynthesis, UDP-GlcNAc => UDP-QuiNAc (M01009)
  Petrobactin biosynthesis, spermidine => petrobactin (M01060)
  Methylcitrate cycle (M00982)
  GDP-Man biosynthesis, Fru-6P => GDP-Man (M01000)
  UDP-XylNAc biosynthesis, UDP-GlcNAc => UDP-XylNAc (M01005)

## Related pathways
  Glycolysis / Gluconeogenesis; Citrate cycle (TCA cycle); Pentose phosphate pathway; Pentose and glucuronate interconversions; Fructose and mannose metabolism; Galactose metabolism; Ascorbate and aldarate metabolism; Fatty acid biosynthesis; Fatty acid degradation; Ubiquinone and other terpenoid-quinone biosynthesis; Oxidative phosphorylation; Arginine biosynthesis; Purine metabolism; Pyrimidine metabolism; Alanine, aspartate and glutamate metabolism; Glycine, serine and threonine metabolism; Monobactam biosynthesis; Cysteine and methionine metabolism; Valine, leucine and isoleucine degradation; Valine, leucine and isoleucine biosynthesis; Lysine biosynthesis; Lysine degradation; Penicillin and cephalosporin biosynthesis; Arginine and proline metabolism; Carbapenem biosynthesis; Histidine metabolism; Tyrosine metabolism; Phenylalanine metabolism; Chlorocyclohexane and chlorobenzene degradation; Benzoate degradation; Tryptophan metabolism; Phenylalanine, tyrosine and tryptophan biosynthesis; Novobiocin biosynthesis; beta-Alanine metabolism; Taurine and hypotaurine metabolism; Phosphonate and phosphinate metabolism; Selenocompound metabolism; Cyanoamino acid metabolism; D-Amino acid metabolism; Glutathione metabolism; Starch and sucrose metabolism; Amino sugar and nucleotide sugar metabolism; Streptomycin biosynthesis; Polyketide sugar unit biosynthesis; Acarbose and validamycin biosynthesis; O-Antigen nucleotide sugar biosynthesis; O-Antigen repeat unit biosynthesis; Exopolysaccharide biosynthesis; Peptidoglycan biosynthesis; Teichoic acid biosynthesis; Glycerolipid metabolism; Inositol phosphate metabolism; Glycerophospholipid metabolism; alpha-Linolenic acid metabolism; Pyruvate metabolism; Xylene degradation; Chloroalkane and chloroalkene degradation; Naphthalene degradation; Aminobenzoate degradation; Glyoxylate and dicarboxylate metabolism; Propanoate metabolism; Styrene degradation; Butanoate metabolism; C5-Branched dibasic acid metabolism; One carbon pool by folate; Methane metabolism; Carbon fixation by Calvin cycle; Other carbon fixation pathways; Thiamine metabolism; Riboflavin metabolism; Vitamin B6 metabolism; Nicotinate and nicotinamide metabolism; Pantothenate and CoA biosynthesis; Biotin metabolism; Lipoic acid metabolism; Folate biosynthesis; Porphyrin metabolism; Terpenoid backbone biosynthesis; Pinene, camphor and geraniol degradation; Nitrogen metabolism; Sulfur metabolism; Degradation of flavonoids; Biosynthesis of various antibiotics; Biosynthesis of various plant secondary metabolites; Biosynthesis of siderophore group nonribosomal peptides; Biosynthesis of type II polyketide backbone
